molybdenum cofactor biosynthesis in an organism or community that the file does not name
Subsystem of bin_126 (David-Lee86/min-com-choc), a genome-scale metabolic model of an organism or community that the file does not name. It holds 3 reactions and 5 genes.

- ATP [cytosol] + molybdate [extracellular] + H2O [cytosol] -> ADP [cytosol] + phosphate [cytosol] + molybdate [cytosol] + H+ [cytosol]. molybdate transport via ABC system, encoded by (bin_126_contig4_139215_140519_-) or (bin_126_contig4_140498_140743_-).
- molybdopterin adenine dinucleotide + molybdate + H+ -> MoO2-molybdopterin cofactor + AMP + H2O in the cytosol. Cnx1 (ambiguous), encoded by (bin_126_contig2_1210838_1211875_-) or (bin_126_contig4_47983_49017_-).
- H+ + molybdopterin + ATP -> molybdopterin adenine dinucleotide + diphosphate in the cytosol. ATP:molybdopterin adenylyltransferase, encoded by bin_126_contig1_245729_246367_+.